Epithelial cell signaling in Helicobacter pylori infection - Campylobacter jejuni RM1221
KEGG pathway cjr05120
Organism: Campylobacter jejuni RM1221 (Prokaryotes > Bacteria > Campylobacterota > Campylobacter)
Projected from a reference pathway through KEGG orthologs, so not all of it need apply to this organism.
Class: Human Diseases > Infectious disease: bacterial

[Genes]
CJE0801: peptidase, U32 family [K08303; EC 3.4.-.-]
